Pathway: Flagellar assembly - Bacillus anthracis A16R
KEGG pathway banr02040
Organism: Bacillus anthracis A16R (Prokaryotes > Bacteria > Bacilli > Bacillus)
Projected from a reference pathway through KEGG orthologs, so not all of it need apply to this organism.
Class: Cellular Processes > Cell motility

## Genes
  fliE (A16R_17370): flagellar hook-basal body complex protein FliE [K02408]
  A16R_17380: flagellar M-ring protein FliF [K02409]
  A16R_17400: flagellar motor switch protein FliG [K02410]
  fliH (A16R_17410): flagellar assembly protein H [K02411]
  A16R_17420: flagellar protein export ATPase FliI [K02412; EC 7.4.2.8]
  A16R_17720: flagellar motor switch protein FliN [K02417]
  A16R_17220: flagellar motor switch protein [K02417]
  A16R_17740: flagellar biosynthesis protein flip [K02419]
  A16R_17750: flagellar export apparatus protein FliQ [K02420]
  A16R_17760: flagellar biosynthesis protein FliR [K02421]
  A16R_17780: flagellar biosynthesis protein FlhA [K02400]
  A16R_17770: flagellar biosynthesis protein FlhB [K02401]
  A16R_17350: flagellar basal-body rod protein FlgB [K02387]
  A16R_17360: flagellar basal body rod protein FlgC [K02388]
  flgD (A16R_17470): flagellar basal body rod modification protein [K02389]
  A16R_17480: flagellar hook protein FlgE [K02390]
  flgG (A16R_17810): flagellar basal body rod protein FlgG [K02392]
  A16R_17290: flagellar hook-associated protein FlgK [K02396]
  A16R_17300: flagellar hook-associated protein 3 [K02397]
  A16R_17670: flagellin [K02406]
  fliD (A16R_17320): flagellar filament capping protein FliD [K02407]
  A16R_17330: flagellar protein FliS [K02422]
  A16R_48070: flagellar motor protein MotA [K02556]
  A16R_17170: flagellar motor protein MotP [K02556]
  A16R_17180: flagellar motor protein MotS [K02557]
  A16R_09460: L-cystine-binding protein TcyA [K02424]
  A16R_45690: RNA polymerase sigma factor RpoD [K03086]
  A16R_54470: RNA polymerase factor sigma-54 [K03092]
